Cardiolipin Biosynthesis CL(18:1(9Z)/16:1(9Z)/20:3(11Z,14Z,17Z)/14:0) (SMP0214331)

Organism: Homo sapiens
Category: Metabolite Pathway / Metabolic

Description
Cardiolipin (CL) is an important component of the inner mitochondrial membrane where it constitutes about 20% of the total lipid composition. It is essential for the optimal function of numerous enzymes that are involved in mitochondrial energy metabolism (Wikipedia). Cardiolipin biosynthesis occurs mainly in the mitochondria, but there also exists an alternative synthesis route for CDP-diacylglycerol that takes place in the endoplasmic reticulum. This second route may supplement this pathway. All membrane-localized enzymes are coloured dark green in the image. First, dihydroxyacetone phosphate (or glycerone phosphate) from glycolysis is used by the cytosolic enzyme glycerol-3-phosphate dehydrogenase [NAD(+)] to synthesize sn-glycerol 3-phosphate. Second, the mitochondrial outer membrane enzyme glycerol-3-phosphate acyltransferase esterifies an acyl-group to the sn-1 position of sn-glycerol 3-phosphate to form 1-acyl-sn-glycerol 3-phosphate (lysophosphatidic acid or LPA). Third, the enzyme 1-acyl-sn-glycerol-3-phosphate acyltransferase converts LPA into phosphatidic acid (PA or 1,2-diacyl-sn-glycerol 3-phosphate) by esterifying an acyl-group to the sn-2 position of the glycerol backbone. PA is then transferred to the inner mitochondrial membrane to continue cardiolipin synthesis. Fourth, magnesium-dependent phosphatidate cytidylyltransferase catalyzes the conversion of PA into CDP-diacylglycerol. Fifth, CDP-diacylglycerol--glycerol-3-phosphate 3-phosphatidyltransferase synthesizes phosphatidylglycerophosphate (PGP). Sixth, phosphatidylglycerophosphatase and protein-tyrosine phosphatase dephosphorylates PGP to form phosphatidylglycerol (PG). Last, cardiolipin synthase catalyzes the synthesis of cardiolipin by transferring a phosphatidyl group from a second CDP-diacylglycerol to PG. It requires a divalent metal cation cofactor.

Proteins
Glycerol-3-phosphate dehydrogenase [NAD(+)], cytoplasmic (GPD1, P21695); 1-Acyl-sn-glycerol-3-phosphate acyltransferase epsilon (AGPAT5, Q9NUQ2); Phosphatidate cytidylyltransferase 2 (CDS2, O95674); CDP-diacylglycerol--glycerol-3-phosphate 3-phosphatidyltransferase, mitochondrial (PGS1, Q32NB8); Phosphatidylglycerophosphatase and protein-tyrosine phosphatase 1 (PTPMT1, Q8WUK0); Cardiolipin synthase (CRLS1, Q9UJA2); Glycerol-3-phosphate acyltransferase

Genes in the diagram
GPAM

Metabolites
CDP-DG(18:1(9Z)/16:1(9Z)); Coenzyme A; Cytidine monophosphate; Cytidine triphosphate; Dihydroxyacetone phosphate; Glycerol 3-phosphate; Hydrogen Ion; LysoPA(18:1(9Z)/0:0); NAD; NADH; Oleoyl-CoA; PA(18:1(9Z)/16:1(9Z)); Palmitoleyl-CoA; PG(16:0/16:0); PGP(18:1(9Z)/16:1(9Z)); Phosphate; Pyrophosphate; Water

Reactions among these elements
1. Dihydroxyacetone phosphate + NADH => Glycerol 3-phosphate + NAD; enzyme: Glycerol-3-phosphate dehydrogenase [NAD(+)], cytoplasmic (GPD1)
2. Oleoyl-CoA + Glycerol 3-phosphate => Coenzyme A + LysoPA(18:1(9Z)/0:0); enzyme: Glycerol-3-phosphate acyltransferase (GPAM), glycerol-3-phosphate acyltransferase
3. LysoPA(18:1(9Z)/0:0) + Palmitoleyl-CoA => PA(18:1(9Z)/16:1(9Z)) + Coenzyme A; enzyme: 1-Acyl-sn-glycerol-3-phosphate acyltransferase epsilon (AGPAT5)
4. Cytidine triphosphate + PA(18:1(9Z)/16:1(9Z)) => Pyrophosphate + CDP-DG(18:1(9Z)/16:1(9Z)); enzyme: Phosphatidate cytidylyltransferase 2 (CDS2)
5. CDP-DG(18:1(9Z)/16:1(9Z)) + Glycerol 3-phosphate => PGP(18:1(9Z)/16:1(9Z)) + Cytidine monophosphate; enzyme: CDP-diacylglycerol--glycerol-3-phosphate 3-phosphatidyltransferase, mitochondrial (PGS1)

References
PMID 16678169, PMID 21173190, PMID 22409430, PMID 16460752, PMID 24549054, PMID 7772607, PMID 14702039, PMID 17974005